One subsystem of Megasphaera genomosp type 2 (ModelSEED/AGORA2_models), a genome-scale metabolic model of an organism or community that the file does not name: 4 reactions and 4 genes.
The model file names no subsystems; reactions are grouped by the subsystem or pathway that their identifiers have in BiGG, VMH, KEGG or MetaCyc, so a group may be only a fragment of its pathway.

- Cytidine + ITP(3-) => CMP + proton + IDP(3-) in the cytoplasm. ITPcytidine 5-phosphotransferase (EC 2.7.4.14), encoded by CAL30_RS03840. MetaNetX MNXR73711.
- Cytidine + UTP => CMP + proton + UDP in the cytoplasm. UTPcytidine 5-phosphotransferase (EC 2.7.1.48), encoded by CAL30_RS02195. MetaNetX MNXR73672.
- ATP + dUMP <=> ADP + dUDP in the cytoplasm. ATP:dUMP Phosphotransferase (EC 3.2.1.18), encoded by CAL30_RS00055. MetaNetX MNXR70065.
- ATP + dAMP(2-) <=> ADP + dADP in the cytoplasm. ATP:AMP Phosphotransferase Ec:2.7.4.11, encoded by CAL30_RS05585. MetaNetX MNXR68634.

Subsystem: Nucleotide interconversion